# Vancomycin resistance - Vibrio sp. dhg
KEGG pathway vid01502
Organism: Vibrio sp. dhg (Prokaryotes > Bacteria > other Gammaproteobacteria > Vibrio)
Genes are placed on KEGG's reference pathway by orthology. The organism may not use every step.
Only part of this genome's gene assignments is listed here.
Class: Human Diseases > Drug resistance: antimicrobial

[Genes]
DBX26_02125: phospho-N-acetylmuramoyl-pentapeptide-transferase [K01000; EC 2.7.8.13]
alr (DBX26_13635): (GenBank) alanine racemase [K01775; EC 5.1.1.1]
alr (DBX26_23190): (GenBank) alanine racemase [K01775; EC 5.1.1.1]
DBX26_16600: D-alanine--D-alanine ligase [K01921; EC 6.3.2.4]
murF (DBX26_02120): (GenBank) UDP-N-acetylmuramoyl-tripeptide--D-alanyl-D-alanine ligase [K01929; EC 6.3.2.10]
murG (DBX26_02140): (GenBank) undecaprenyldiphospho-muramoylpentapeptide beta-N-acetylglucosaminyltransferase [K02563; EC 2.4.1.227]
